Ralstonia solanacearum GMI1000 iRP1476 (SysBioInra/RBApy): Transport carbon substrate (part 2 of 2)
Organism: Ralstonia pseudosolanacearum GMI1000
291 reactions and 256 genes.

- Catechol [periplasm] <=> Catechol [cytoplasm]. catechol transport via diffusion periplasm, encoded by d0130.
- Glycerol 3 phosphate [extracellular] <=> Glycerol 3 phosphate [periplasm]. sn Glycerol 3 phosphate transport via diffusion extracellular to periplasm, encoded by d0040.
- ATP [cytoplasm] + H2O [cytoplasm] + Glycerol 3 phosphate [periplasm] => ADP [cytoplasm] + Glycerol 3 phosphate [cytoplasm] + proton H [cytoplasm] + Phosphate [cytoplasm]. sn Glycerol 3 phosphate transport via ABC system periplasm (EC 3.6.3.20), encoded by (RSc1267 and RSc1264 and RSc1265 and RSc1266) or (RSc3051 and RSc3048 and RSc3047 and RSc3046 and RSc3049).
- asp_asp [extracellular] <=> asp_asp [periplasm]. Dipeptide asp asp transport via diffusion extracellular to periplasm, encoded by d0187.
- ATP [cytoplasm] + asp_asp [periplasm] + H2O [cytoplasm] => asp_asp [cytoplasm] + proton H [cytoplasm] + ADP [cytoplasm] + Phosphate [cytoplasm]. Dipeptide asp asp transport via ABC system periplasm, encoded by (RSc2869 and RSc2868 and RSc2867 and RSc2866 and RSc2870) or (RSc2869 and RSc2868 and RSc2867 and RSc2866 and RSc0044).
- Met_Ala [extracellular] <=> Met_Ala [periplasm]. Dipeptide met ala transport via diffusion extracellular to periplasm, encoded by d0189.
- ATP [cytoplasm] + H2O [cytoplasm] + Met_Ala [periplasm] => ADP [cytoplasm] + proton H [cytoplasm] + Phosphate [cytoplasm] + Met_Ala [cytoplasm]. Dipeptide met ala transport via ABC system periplasm, encoded by (RSc2869 and RSc2868 and RSc2867 and RSc2866 and RSc2870) or (RSc2869 and RSc2868 and RSc2867 and RSc2866 and RSc0044).
- Mono_methylsuccinate [extracellular] <=> Mono_methylsuccinate [periplasm]. mono methylsuccinate transport via diffusion extracellular to periplasm, encoded by d0173.
- Dihydroxyacetone_phosphate [extracellular] <=> Dihydroxyacetone_phosphate [periplasm]. Dihydroxyacetone phosphate transport via diffusion extracellular to periplasm, encoded by d0025.
- 2 3 Cyclic UMP [extracellular] <=> 2 3 Cyclic UMP [periplasm]. 23cUMP transport via diffusion extracellular to periplasm, encoded by d0009.
- D_Glucose [extracellular] <=> D_Glucose [periplasm]. glucose transport via diffusion extracellular to periplasm, encoded by d0197.
- ATP [cytoplasm] + D_Glucose [periplasm] + H2O [cytoplasm] => D_Glucose [cytoplasm] + Phosphate [cytoplasm] + proton H [cytoplasm] + ADP [cytoplasm]. D glucose transport via ABC system periplasm (EC 3.6.3.17), encoded by RSp1634 and RSp1633 and RSp1635.
- Formaldehyde [extracellular] <=> Formaldehyde [periplasm]. formaldehyde transport via diffusion extracellular to periplasm, encoded by d0029.
- Formaldehyde [periplasm] <=> Formaldehyde [cytoplasm]. formaldehyde transport via diffusion periplasm, encoded by d0131.
- ATP [cytoplasm] + H2O [cytoplasm] + L alanine D glutamate meso 2 6 diaminoheptanedioate D alanine [periplasm] => proton H [cytoplasm] + Phosphate [cytoplasm] + L alanine D glutamate meso 2 6 diaminoheptanedioate D alanine [cytoplasm] + ADP [cytoplasm]. tetrapeptide LalaDgluMdapDala transport via ABC system periplasm, encoded by RSc1882 and RSc1884 and RSc1883 and RSc1886 and RSc1885.
- Dihydroxyacetone [extracellular] <=> Dihydroxyacetone [periplasm]. Dihydroxyacetone transport via diffusion extracellular to periplasm, encoded by d0026.
- D_Galactose [extracellular] <=> D_Galactose [periplasm]. D galactose transport via diffusion extracellular to periplasm, encoded by d0195.
- D_Galactose [periplasm] + ATP [cytoplasm] + H2O [cytoplasm] => D_Galactose [cytoplasm] + Phosphate [cytoplasm] + ADP [cytoplasm] + proton H [cytoplasm]. D galactose transport via ABC system periplasm (EC 3.6.3.17), encoded by RSc1241 and RSc1242 and RSc1243.
- Adenine [extracellular] <=> Adenine [periplasm]. adenine transport via diffusion extracellular to periplasm, encoded by d0015.
- L_Idonate [extracellular] <=> L_Idonate [periplasm]. L idonate transport via diffusion extracellular to periplasm, encoded by d0050.
- Trehalose [extracellular] <=> Trehalose [periplasm]. trehalose transport via diffusion extracellular to periplasm, encoded by d0211.
- D_Fructose [extracellular] <=> D_Fructose [periplasm]. D fructose transport via diffusion extracellular to periplasm, encoded by d0193.
- D_Fructose [periplasm] + Phosphoenolpyruvate [cytoplasm] => D Fructose 6 phosphate [cytoplasm] + Pyruvate [cytoplasm]. Fructose transport via PEP Pyr PTS f6p generating periplasm, encoded by (RSc0348 and RSc0347 and RSc0346) or (RSp1282).
- D_Fructose [periplasm] + Phosphoenolpyruvate [cytoplasm] => D Fructose 1 phosphate [cytoplasm] + Pyruvate [cytoplasm]. D fructose transport via PEP Pyr PTS periplasm, encoded by RSc2863 and RSc2861.
- 2 Acyl sn glycero 3 phosphoethanolamine n C14 0 [periplasm] => 2 Acyl sn glycero 3 phosphoethanolamine n C14 0 [cytoplasm]. 2 Acyl sn glycero 3 phosphoethanolamine n C14 0 transporter via facilitated diffusion periplasm, encoded by RSc1370.
- 5_Oxoproline [extracellular] <=> 5_Oxoproline [periplasm]. 5 Oxoproline transport via diffusion extracellular to periplasm, encoded by d0154.
- Thiamin [extracellular] <=> Thiamin [periplasm]. Thiamine transport via diffusion extracellular to periplasm, encoded by d0068.
- D_Xylulose [extracellular] <=> D_Xylulose [periplasm]. D xylulose transport via diffusion extracellular to periplasm, encoded by d0074.
- H2O [cytoplasm] + ATP [cytoplasm] + D_Xylulose [periplasm] => D_Xylulose [cytoplasm] + proton H [cytoplasm] + ADP [cytoplasm] + Phosphate [cytoplasm]. D xylulose transport via ABC system periplasm, encoded by RSp1634 and RSp1633 and RSp1635.
- Methanol [extracellular] <=> Methanol [periplasm]. Methanol transport via diffusion extracellular to periplasm, encoded by d0055.
- Methanol [periplasm] <=> Methanol [cytoplasm]. Methanol reversible transport via diffusion periplasm, encoded by d0135.
- 2 Acyl sn glycero 3 phosphoethanolamine n C18 1 [periplasm] => 2 Acyl sn glycero 3 phosphoethanolamine n C18 1 [cytoplasm]. 2 Acyl sn glycero 3 phosphoethanolamine n C18 1 transporter via facilitated diffusion periplasm, encoded by RSc1370.
- heptanoate [extracellular] <=> heptanoate [periplasm]. Heptanoate transport via diffusion extracellular to periplasm, encoded by d0047.
- Ala_Glu [extracellular] <=> Ala_Glu [periplasm]. Dipeptide ala glu transport via diffusion extracellular to periplasm, encoded by d0189.
- Ala_Glu [periplasm] + ATP [cytoplasm] + H2O [cytoplasm] => proton H [cytoplasm] + ADP [cytoplasm] + Phosphate [cytoplasm] + Ala_Glu [cytoplasm]. Dipeptide ala glu transport via ABC system periplasm, encoded by (RSc2869 and RSc2868 and RSc2867 and RSc2866 and RSc2870) or (RSc2869 and RSc2868 and RSc2867 and RSc2866 and RSc0044).
- Glycine [extracellular] <=> Glycine [periplasm]. glycine transport via diffusion extracellular to periplasm, encoded by d0168.
- Dodecanoate n C12 0 [extracellular] <=> Dodecanoate n C12 0 [periplasm]. Fatty acid dodecanoate transport via diffusion extracellular to periplasm, encoded by d0024.
- Propionate n C3 0 [extracellular] <=> Propionate n C3 0 [periplasm]. propionate transport via diffusion, encoded by d0175.
- D_Lactate [extracellular] <=> D_Lactate [periplasm]. D lactate transport via diffusion extracellular to periplasm, encoded by d0022.
- 2 Acyl sn glycero 3 phosphoglycerol n C14 1 [periplasm] => 2 Acyl sn glycero 3 phosphoglycerol n C14 1 [cytoplasm]. 2 Acyl sn glycero 3 phosphoglycerol n C14 1 transporter via facilitated diffusion periplasm, encoded by RSc1370.
- cis_Aconitate [extracellular] <=> cis_Aconitate [periplasm]. Cis Aconitate transport via diffusion extracellular to periplasm, encoded by d0124.
- Citrate [extracellular] <=> Citrate [periplasm]. citrate transport via diffusion extracellular to periplasm, encoded by d0192.
- Sucrose [extracellular] <=> Sucrose [periplasm]. sucrose transport transport via diffusion extracellular to periplasm, encoded by (d0240) or (RSp1283).
- Phosphoenolpyruvate [cytoplasm] + Sucrose [periplasm] => Pyruvate [cytoplasm] + Sucrose 6 phosphate [cytoplasm]. sucrose transport via PEP Pyr periplasm, encoded by RSp1285.
- gln_glu [extracellular] <=> gln_glu [periplasm]. Dipeptide gln glu transport via diffusion extracellular to periplasm, encoded by d0198.
- H2O [cytoplasm] + gln_glu [periplasm] + ATP [cytoplasm] => Phosphate [cytoplasm] + gln_glu [cytoplasm] + proton H [cytoplasm] + ADP [cytoplasm]. Dipeptide gln glu transport via ABC system periplasm, encoded by (RSc2869 and RSc2868 and RSc2867 and RSc2866 and RSc2870) or (RSc2869 and RSc2868 and RSc2867 and RSc2866 and RSc0044).
- Pyruvate [extracellular] <=> Pyruvate [periplasm]. pyruvate transport via diffusion extracellular to periplasm, encoded by d0207.
- Ornithine [extracellular] <=> Ornithine [periplasm]. ornithine transport via diffusion extracellular to periplasm, encoded by d0062.
- H2O [cytoplasm] + Ornithine [periplasm] + ATP [cytoplasm] => ADP [cytoplasm] + Phosphate [cytoplasm] + proton H [cytoplasm] + Ornithine [cytoplasm]. L ornithine transport via ABC system periplasm (EC 3.6.3.21), encoded by (RSc2259 and RSc2257 and RSc2260) or (RSc3408 and RSc3410 and RSc3409) or (RSc2257 and RSc2258 and RSc2260) or (RSp0479 and RSp0480 and RSp0481).
- 2 octadec 11 enoyl sn glycerol 3 phosphate [periplasm] => 2 octadec 11 enoyl sn glycerol 3 phosphate [cytoplasm]. 2 Acyl sn glycero 3 phosphatidate n C18 1 transporter via facilitated diffusion periplasm, encoded by RSc1370.
- sn Glycero 3 phosphocholine [extracellular] <=> sn Glycero 3 phosphocholine [periplasm]. glycero 3 phosphocholine transport via diffusion extracellular to periplasm, encoded by d0032.
- ATP [cytoplasm] + sn Glycero 3 phosphocholine [periplasm] + H2O [cytoplasm] => proton H [cytoplasm] + sn Glycero 3 phosphocholine [cytoplasm] + Phosphate [cytoplasm] + ADP [cytoplasm]. sn glycerol 3 phosphocholine transport via ABC system periplasm, encoded by RSc1267 and RSc1264 and RSc1265 and RSc1266.
- Ala_Gln [extracellular] <=> Ala_Gln [periplasm]. Dipeptide ala gln transport via diffusion extracellular to periplasm, encoded by d0189.
- H2O [cytoplasm] + ATP [cytoplasm] + Ala_Gln [periplasm] => Phosphate [cytoplasm] + proton H [cytoplasm] + ADP [cytoplasm] + Ala_Gln [cytoplasm]. Dipeptide ala gln transport via ABC system periplasm, encoded by (RSc2869 and RSc2868 and RSc2867 and RSc2866 and RSc2870) or (RSc2869 and RSc2868 and RSc2867 and RSc2866 and RSc0044).
- L_Histidine [extracellular] <=> L_Histidine [periplasm]. L histidine transport via diffusion extracellular to periplasm, encoded by d0203.
- L_Aspartate [extracellular] <=> L_Aspartate [periplasm]. L aspartate transport via diffusion extracellular to periplasm, encoded by d0190.
- H2O [cytoplasm] + ATP [cytoplasm] + L_Aspartate [periplasm] => Phosphate [cytoplasm] + ADP [cytoplasm] + L_Aspartate [cytoplasm] + proton H [cytoplasm]. L aspartate transport via ABC system periplasm (EC 3.6.3.21), encoded by (RSc0483 and RSc0482 and RSc0484 and RSc0122) or (RSc0483 and RSc0482 and RSc0484 and RSc0481).
- Hexadecenoate n C16 1 [extracellular] <=> Hexadecenoate n C16 1 [periplasm]. Hexadecenoate transport via diffusion extracellular to periplasm, encoded by d0045.
- asp_gln [extracellular] <=> asp_gln [periplasm]. Dipeptide asp gln transport via diffusion extracellular to periplasm, encoded by d0188.
- ATP [cytoplasm] + H2O [cytoplasm] + asp_gln [periplasm] => Phosphate [cytoplasm] + ADP [cytoplasm] + proton H [cytoplasm] + asp_gln [cytoplasm]. Dipeptide asp gln transport via ABC system periplasm, encoded by (RSc2869 and RSc2868 and RSc2867 and RSc2866 and RSc2870) or (RSc2869 and RSc2868 and RSc2867 and RSc2866 and RSc0044).
- 3 3 hydroxy phenyl propionate [extracellular] <=> 3 3 hydroxy phenyl propionate [periplasm]. 3 3 hydroxyphenyl propionate transport via diffusion extracellular to periplasm, encoded by d0048.
- Glycerophosphoglycerol [extracellular] <=> Glycerophosphoglycerol [periplasm]. glycerophoglycerol transport via diffusion extracellular to periplasm, encoded by d0034.
- ATP [cytoplasm] + Glycerophosphoglycerol [periplasm] + H2O [cytoplasm] => Phosphate [cytoplasm] + Glycerophosphoglycerol [cytoplasm] + ADP [cytoplasm] + proton H [cytoplasm]. sn glycerol 3 phosphoglycerol transport via ABC system periplasm, encoded by RSc1267 and RSc1264 and RSc1265 and RSc1266.
- Gly_Gln [extracellular] <=> Gly_Gln [periplasm]. Dipeptide gly gln transport via diffusion extracellular to periplasm, encoded by d0189.
- ATP [cytoplasm] + Gly_Gln [periplasm] + H2O [cytoplasm] => ADP [cytoplasm] + Phosphate [cytoplasm] + proton H [cytoplasm] + Gly_Gln [cytoplasm]. Dipeptide gly gln transport via ABC system periplasm, encoded by (RSc2869 and RSc2868 and RSc2867 and RSc2866 and RSc2870) or (RSc2869 and RSc2868 and RSc2867 and RSc2866 and RSc0044).
- D_Sorbitol [extracellular] <=> D_Sorbitol [periplasm]. D sorbitol transport via diffusion extracellular to periplasm, encoded by d0209.
- ATP [cytoplasm] + H2O [cytoplasm] + D_Sorbitol [periplasm] => Phosphate [cytoplasm] + D_Sorbitol [cytoplasm] + ADP [cytoplasm] + proton H [cytoplasm]. D sorbitol transport via ABC system, encoded by RSc2142 and RSc2140 and RSc2143 and RSc2144.
- asp_ala [extracellular] <=> asp_ala [periplasm]. Dipeptide asp ala transport via diffusion extracellular to periplasm, encoded by d0186.
- asp_ala [periplasm] + ATP [cytoplasm] + H2O [cytoplasm] => ADP [cytoplasm] + Phosphate [cytoplasm] + proton H [cytoplasm] + asp_ala [cytoplasm]. Dipeptide asp ala transport via ABC system periplasm, encoded by (RSc2869 and RSc2868 and RSc2867 and RSc2866 and RSc2870) or (RSc2869 and RSc2868 and RSc2867 and RSc2866 and RSc0044).
- 2 3 Cyclic GMP [extracellular] <=> 2 3 Cyclic GMP [periplasm]. 23cGMP transport via diffusion extracellular to periplasm, encoded by d0008.
- Decanoate n C10 0 [extracellular] <=> Decanoate n C10 0 [periplasm]. Decanoate transport via diffusion extracellular to periplasm, encoded by d0023.
- Guanidine [extracellular] <=> Guanidine [periplasm]. Guanidine transport via diffusion extracellular to periplasm, encoded by d0042.
- Guanidine [cytoplasm] <=> Guanidine [periplasm]. Guanidine transport via diffusion cytoplasm to periplasm, encoded by d0134.
- Acetate [extracellular] <=> Acetate [periplasm]. Acetate transport via diffusion extracellular to periplasm, encoded by d0182.
- Acetate [periplasm] + Sodium [periplasm] => Acetate [cytoplasm] + Sodium [cytoplasm]. Na Acetate symport periplasm, encoded by RSc1951.
- ATP [cytoplasm] + L alanine D glutamate meso 2 6 diaminoheptanedioate [periplasm] + H2O [cytoplasm] => proton H [cytoplasm] + L alanine D glutamate meso 2 6 diaminoheptanedioate [cytoplasm] + ADP [cytoplasm] + Phosphate [cytoplasm]. tripeptide LalaDgluMdap transport via ABC system periplasm, encoded by RSc1882 and RSc1884 and RSc1883 and RSc1886 and RSc1885.
- asp_val [extracellular] <=> asp_val [periplasm]. Dipeptide asp val transport via diffusion extracellular to periplasm, encoded by d0191.
- ATP [cytoplasm] + asp_val [periplasm] + H2O [cytoplasm] => Phosphate [cytoplasm] + ADP [cytoplasm] + proton H [cytoplasm] + asp_val [cytoplasm]. Dipeptide asp val transport via ABC system periplasm, encoded by (RSc2869 and RSc2868 and RSc2867 and RSc2866 and RSc2870) or (RSc2869 and RSc2868 and RSc2867 and RSc2866 and RSc0044).
- O Acetyl L serine [extracellular] <=> O Acetyl L serine [periplasm]. O Acetyl L serine transport via diffusion extracellular to periplasm, encoded by d0014.
- 4_Hydroxybenzoate [extracellular] <=> 4_Hydroxybenzoate [periplasm]. 4 Hydroxybenzoate transport extracellular, encoded by d0013.
- L_Citrulline [extracellular] <=> L_Citrulline [periplasm]. L citrulline transport via diffusion extracellular to periplasm, encoded by d0020.
- H2O [cytoplasm] + ATP [cytoplasm] + L_Citrulline [periplasm] => ADP [cytoplasm] + proton H [cytoplasm] + L_Citrulline [cytoplasm] + Phosphate [cytoplasm]. L citrulline transport via ABC system periplasm, encoded by (RSc2259 and RSc2257 and RSc2260) or (RSc3408 and RSc3410 and RSc3409) or (RSc2257 and RSc2258 and RSc2260) or (RSp0479 and RSp0480 and RSp0481).
- octadecanoate n C18 0 [extracellular] <=> octadecanoate n C18 0 [periplasm]. Octadecanoate transport via diffusion extracellular to periplasm, encoded by d0059.
- D_Glucarate [extracellular] <=> D_Glucarate [periplasm]. D glucarate transport via diffusion extracellular to periplasm, encoded by d0165.
- Cytidine [extracellular] <=> Cytidine [periplasm]. Cytidine transport via diffusion extracellular to periplasm, encoded by d0021.
- 4_Hydroxyphenylacetate [extracellular] <=> 4_Hydroxyphenylacetate [periplasm]. 4 Hydroxyphenylacetate transport via diffusion extracellular to periplasm, encoded by d0181.
- 2 Acyl sn glycero 3 phosphoethanolamine n C18 0 [periplasm] => 2 Acyl sn glycero 3 phosphoethanolamine n C18 0 [cytoplasm]. 2 Acyl sn glycero 3 phosphoethanolamine n C18 0 transporter via facilitated diffusion periplasm, encoded by RSc1370.
- Bromosuccinate [extracellular] <=> Bromosuccinate [periplasm]. bromosuccinate transport via diffusion extracellular to periplasm, encoded by d0159.
- L_Isoleucine [extracellular] <=> L_Isoleucine [periplasm]. L isoleucine transport via diffusion extracellular to periplasm, encoded by d0051.
- L_Isoleucine [periplasm] + ATP [cytoplasm] + H2O [cytoplasm] => ADP [cytoplasm] + proton H [cytoplasm] + L_Isoleucine [cytoplasm] + Phosphate [cytoplasm]. L isoleucine transport via ABC system periplasm, encoded by (RSc2440 and RSc2441 and RSc2438 and RSc2437 and RSc2439) or (RSc1750 and RSc1754 and RSc1753 and RSc1752 and RSc1751) or (RSp0015 and RSp0014 and RSp0013 and RSp0017 and RSp0016).
- 2 Acyl sn glycero 3 phosphoglycerol n C18 1 [periplasm] => 2 Acyl sn glycero 3 phosphoglycerol n C18 1 [cytoplasm]. 2 Acyl sn glycero 3 phosphoglycerol n C18 1 transporter via facilitated diffusion periplasm, encoded by RSc1370.
- 2 hexadecanoyl sn glycerol 3 phosphate [periplasm] => 2 hexadecanoyl sn glycerol 3 phosphate [cytoplasm]. 2 Acyl sn glycero 3 phosphatidate n C16 0 transporter via facilitated diffusion periplasm, encoded by RSc1370.
- methanesulfonate [extracellular] <=> methanesulfonate [periplasm]. methanesulfonate transport via diffusion extracellular to periplasm, encoded by d0057.
- H2O [cytoplasm] + methanesulfonate [periplasm] + ATP [cytoplasm] => proton H [cytoplasm] + Phosphate [cytoplasm] + ADP [cytoplasm] + methanesulfonate [cytoplasm]. methanesulfonate transport via ABC system periplasm, encoded by (RSc1338 and RSc1341 and RSc1340) or (RSc1341 and RSp1383 and RSc1340).
- 2 Acyl sn glycero 3 phosphoethanolamine n C16 1 [periplasm] => 2 Acyl sn glycero 3 phosphoethanolamine n C16 1 [cytoplasm]. 2 Acyl sn glycero 3 phosphoethanolamine n C16 1 transporter via facilitated diffusion periplasm, encoded by RSc1370.
- 4_Aminobutanoate [extracellular] <=> 4_Aminobutanoate [periplasm]. 4 aminobutyrate transport via diffusion extracellular to periplasm, encoded by d0155.
- sulfoacetate [extracellular] <=> sulfoacetate [periplasm]. sulfoaceate transport via diffusion extracellular to periplasm, encoded by d0067.
- sulfoacetate [periplasm] + H2O [cytoplasm] + ATP [cytoplasm] => ADP [cytoplasm] + Phosphate [cytoplasm] + sulfoacetate [cytoplasm] + proton H [cytoplasm]. sulfoacetate transport via ABC system periplasm, encoded by (RSc1338 and RSc1341 and RSc1340) or (RSc1341 and RSp1383 and RSc1340).
- 2 Acyl sn glycero 3 phosphoglycerol n C12 0 [periplasm] => 2 Acyl sn glycero 3 phosphoglycerol n C12 0 [cytoplasm]. 2 Acyl sn glycero 3 phosphoglycerol n C12 0 transporter via facilitated diffusion periplasm, encoded by RSc1370.
- 2 dodecanoyl sn glycerol 3 phosphate [periplasm] => 2 dodecanoyl sn glycerol 3 phosphate [cytoplasm]. 2 Acyl sn glycero 3 phosphatidate n C12 0 transporter via facilitated diffusion periplasm, encoded by RSc1370.
- L_Glutamine [extracellular] <=> L_Glutamine [periplasm]. L glutamine transport via diffusion extracellular to periplasm, encoded by d0200.
- L_Glutamine [periplasm] + H2O [cytoplasm] + ATP [cytoplasm] => L_Glutamine [cytoplasm] + ADP [cytoplasm] + Phosphate [cytoplasm] + proton H [cytoplasm]. L glutamine transport via ABC system periplasm (EC 3.6.3.21), encoded by (RSc2259 and RSc2257 and RSc2260) or (RSc3408 and RSc3410 and RSc3409) or (RSc2257 and RSc2258 and RSc2260) or (RSc2106 and RSc2105 and RSc2104 and RSc2103) or (RSp0479 and RSp0480 and RSp0481).
- Fumarate [extracellular] <=> Fumarate [periplasm]. Fumarate transport via diffusion extracellular to periplasm, encoded by d0194.
- L_Tyrosine [extracellular] <=> L_Tyrosine [periplasm]. L tyrosine transport via diffusion extracellular to periplasm, encoded by d0178.
- L_Phenylalanine [extracellular] <=> L_Phenylalanine [periplasm]. L phenylalanine transport via diffusion extracellular to periplasm, encoded by d0064.
- 2 Acyl sn glycero 3 phosphoglycerol n C18 0 [periplasm] => 2 Acyl sn glycero 3 phosphoglycerol n C18 0 [cytoplasm]. 2 Acyl sn glycero 3 phosphoglycerol n C18 0 transporter via facilitated diffusion periplasm, encoded by RSc1370.
- L_Tryptophan [extracellular] <=> L_Tryptophan [periplasm]. L tryptophan transport via diffusion extracellular to periplasm, encoded by d0069.
- N Acetyl L glutamate [extracellular] <=> N Acetyl L glutamate [periplasm]. N Acetyl L glutamate transport via diffusion extracellular to periplasm, encoded by d0241.
- L_Leucine [extracellular] <=> L_Leucine [periplasm]. L leucine transport via diffusion extracellular to periplasm, encoded by d0053.
- ATP [cytoplasm] + H2O [cytoplasm] + L_Leucine [periplasm] => L_Leucine [cytoplasm] + ADP [cytoplasm] + Phosphate [cytoplasm] + proton H [cytoplasm]. L leucine transport via ABC system periplasm, encoded by (RSc2440 and RSc2441 and RSc2438 and RSc2437 and RSc2439) or (RSc1750 and RSc1754 and RSc1753 and RSc1752 and RSc1751) or (RSp0015 and RSp0014 and RSp0013 and RSp0017 and RSp0016).
- D_Alanine [extracellular] <=> D_Alanine [periplasm]. D Alanine transport via diffusion extracellular to periplasm, encoded by d0162.
- D_Galactonate [extracellular] <=> D_Galactonate [periplasm]. D galactonate transport via diffusion extracellular to periplasm, encoded by d0037.
- H2O [cytoplasm] + ATP [cytoplasm] + D_Galactonate [periplasm] => ADP [cytoplasm] + Phosphate [cytoplasm] + D_Galactonate [cytoplasm] + proton H [cytoplasm]. D galactonate transport via ABC system periplasm, encoded by RSc2758 and RSc2756 and RSc2757.
- Orotate [extracellular] <=> Orotate [periplasm]. Orotate transport via diffusion extracellular to periplasm, encoded by d0063.
- octanoate n C8 0 [extracellular] <=> octanoate n C8 0 [periplasm]. Octanoate transport via diffusion extracellular to periplasm, encoded by d0061.
- 2 Acyl sn glycero 3 phosphoethanolamine n C16 0 [periplasm] => 2 Acyl sn glycero 3 phosphoethanolamine n C16 0 [cytoplasm]. 2 Acyl sn glycero 3 phosphoethanolamine n C16 0 transporter via facilitated diffusion periplasm, encoded by RSc1370.
- L_Methionine [extracellular] <=> L_Methionine [periplasm]. L methionine transport via diffusion extracellular to periplasm, encoded by d0056.
- H2O [cytoplasm] + L_Methionine [periplasm] + ATP [cytoplasm] => Phosphate [cytoplasm] + L_Methionine [cytoplasm] + ADP [cytoplasm] + proton H [cytoplasm]. L methionine transport via ABC system periplasm, encoded by RSc0920 and RSc0921 and RSc0922.
- 2 tetradecanoyl sn glycerol 3 phosphate [periplasm] => 2 tetradecanoyl sn glycerol 3 phosphate [cytoplasm]. 2 Acyl sn glycero 3 phosphatidate n C14 0 transporter via facilitated diffusion periplasm, encoded by RSc1370.
- R Glycerate [extracellular] <=> R Glycerate [periplasm]. D glycerate transport via diffusion extracellular to periplasm, encoded by d0041.
- gln_gly [extracellular] <=> gln_gly [periplasm]. Dipeptide gln gly transport via diffusion extracellular to periplasm, encoded by d0199.
- gln_gly [periplasm] + ATP [cytoplasm] + H2O [cytoplasm] => Phosphate [cytoplasm] + gln_gly [cytoplasm] + proton H [cytoplasm] + ADP [cytoplasm]. Dipeptide gln gly transport via ABC system periplasm, encoded by (RSc2869 and RSc2868 and RSc2867 and RSc2866 and RSc2870) or (RSc2869 and RSc2868 and RSc2867 and RSc2866 and RSc0044).
- Glycerophosphoserine [extracellular] <=> Glycerophosphoserine [periplasm]. glycerophosphserine transport via diffusion extracellular to periplasm, encoded by d0036.
- H2O [cytoplasm] + Glycerophosphoserine [periplasm] + ATP [cytoplasm] => proton H [cytoplasm] + Glycerophosphoserine [cytoplasm] + ADP [cytoplasm] + Phosphate [cytoplasm]. sn glycerol 3 phosphoserine transport via ABC system periplasm, encoded by RSc1267 and RSc1264 and RSc1265 and RSc1266.
- Glycerol 2 phosphate [extracellular] <=> Glycerol 2 phosphate [periplasm]. sn Glycerol 2 phosphate transport via diffusion extracellular to periplasm, encoded by d0039.
- H2O [cytoplasm] + Glycerol 2 phosphate [periplasm] + ATP [cytoplasm] => proton H [cytoplasm] + Glycerol 2 phosphate [cytoplasm] + ADP [cytoplasm] + Phosphate [cytoplasm]. sn Glycerol 2 phosphate transport via ABC system periplasm, encoded by (RSc1267 and RSc1264 and RSc1265 and RSc1266) or (RSc3051 and RSc3048 and RSc3047 and RSc3046 and RSc3049).
- CO2 [extracellular] <=> CO2 [periplasm]. CO2 transport via diffusion extracellular to periplasm, encoded by d0151.
- 2 Dehydro D gluconate [extracellular] <=> 2 Dehydro D gluconate [periplasm]. ketogluconate transport via diffusion extracellular to periplasm, encoded by d0010.
- 2 hexadec 9 enoyl sn glycerol 3 phosphate [periplasm] => 2 hexadec 9 enoyl sn glycerol 3 phosphate [cytoplasm]. 2 Acyl sn glycero 3 phosphatidate n C16 1 transporter via facilitated diffusion periplasm, encoded by RSc1370.
- D_Mannitol [extracellular] <=> D_Mannitol [periplasm]. mannitol transport via diffusion extracellular to periplasm, encoded by d0205.
- ATP [cytoplasm] + H2O [cytoplasm] + D_Mannitol [periplasm] => Phosphate [cytoplasm] + ADP [cytoplasm] + proton H [cytoplasm] + D_Mannitol [cytoplasm]. D mannitol transport via ABC system, encoded by RSc2142 and RSc2140 and RSc2143 and RSc2144.
- L_Lactate [extracellular] <=> L_Lactate [periplasm]. L lactate transport via diffusion extracellular to periplasm, encoded by d0171.
- Shikimate [extracellular] <=> Shikimate [periplasm]. shikimate transport via diffusion extracellular to periplasm, encoded by d0065.
- CO2 [periplasm] <=> CO2 [cytoplasm]. CO2 transporter via diffusion periplasm, encoded by d0180.
- Galactitol [extracellular] <=> Galactitol [periplasm]. Galactitol transport via diffusion extracellular to periplasm, encoded by d0163.
- ATP [cytoplasm] + H2O [cytoplasm] + Galactitol [periplasm] => Galactitol [cytoplasm] + Phosphate [cytoplasm] + proton H [cytoplasm] + ADP [cytoplasm]. Galactitol transport via ABC system periplasm, encoded by NoAssignment.
- Phenylacetic_acid [extracellular] <=> Phenylacetic_acid [periplasm]. Phenylacetic acid transport via outer membrane porin, encoded by NoAssignment.
- Phenylacetic_acid [periplasm] + Sodium [periplasm] <=> Sodium [cytoplasm] + Phenylacetic_acid [cytoplasm]. Phenylacetic acid transport via sodium symport MSF, encoded by NoAssignment.
- O Acetyl L serine [cytoplasm] => O Acetyl L serine [periplasm]. O Acetyl L serine export via facilitated transport, encoded by RSc3261.
- 2_Oxobutanoate [extracellular] <=> 2_Oxobutanoate [periplasm]. 2 Oxobutanoate transport via diffusion extracellular to periplasm, encoded by d0153.
- 2 3 Cyclic CMP [extracellular] <=> 2 3 Cyclic CMP [periplasm]. 23cCMP transport via diffusion extracellular to periplasm, encoded by d0007.
- Quinate [extracellular] <=> Quinate [periplasm]. Quinate transport via diffusion extracellular to periplasm, encoded by d0208.
- D_Galactarate [extracellular] <=> D_Galactarate [periplasm]. D galactarte transport via diffusion extracellular to periplasm, encoded by d0038.
- Ala_Asp [extracellular] <=> Ala_Asp [periplasm]. Dipeptide ala asp transport via diffusion extracellular to periplasm, encoded by d0189.
- Ala_Asp [periplasm] + H2O [cytoplasm] + ATP [cytoplasm] => Ala_Asp [cytoplasm] + Phosphate [cytoplasm] + ADP [cytoplasm] + proton H [cytoplasm]. Dipeptide ala asp transport via ABC system periplasm, encoded by (RSc2869 and RSc2868 and RSc2867 and RSc2866 and RSc2870) or (RSc2869 and RSc2868 and RSc2867 and RSc2866 and RSc0044).
- D_Gluconate [extracellular] <=> D_Gluconate [periplasm]. D gluconate transport via diffusion extracellular to periplasm, encoded by d0196.
- Hypoxanthine [extracellular] <=> Hypoxanthine [periplasm]. Hypoxanthine transport via diffusion extracellular to periplasm, encoded by d0049.
- Succinate [extracellular] <=> Succinate [periplasm]. succinate transport via diffusion extracellular to periplasm, encoded by d0066.